Butanoate metabolism in Escherichia coli P0299917 8
Subsystem of AGORA2 Escherichia coli P0299917 8, a genome-scale metabolic model of Escherichia coli P0299917 8, version 2.01. It holds 9 reactions and 8 genes.

- (S)-3-hydroxybutanoyl-CoA(4-) <=> (R)-3-hydroxybutanoyl-CoA(4-) in the cytosol. (S)-3-Hydroxybutanoyl-coa[c] 3-epimerase (EC 5.1.2.3), encoded by ECP02999178_RS24410 or ECP02999178_RS16360.
- Acetoacetyl-CoA + Acetate <=> Acetoacetate + Acetyl-CoA in the cytosol. Acetyl-CoA:acetoacetyl-CoA transferase, reversible (EC 2.8.3.8), encoded by ECP02999178_RS13045 and ECP02999178_RS13045.
- (R)-3-hydroxybutyrate + NAD+ <=> Acetoacetate + H+ + NADH in the cytosol. (R)-3-Hydroxybutanoate:NAD+ oxidoreductase (EC 1.1.1.30), encoded by ECP02999178_RS18320.
- Acetate + Butanoyl-CoA <=> Acetyl-CoA + Butyrate in the cytosol. Acetyl-CoA:butyrate-CoA transferase, reversible (EC 2.8.3.8), encoded by ECP02999178_RS13045 and ECP02999178_RS13045.
- FAD + glutaryl-CoA(5-) + H+ => crotonoyl-CoA(4-) + CO2 + FADH2 in the cytosol. glutaryl-CoA dehydrogenase (EC 1.3.8.6), no gene assigned.
- crotonoyl-CoA(4-) + H+ + NADH <=> Butanoyl-CoA + NAD+ in the cytosol. acyl-CoA dehydrogenase (butanoyl-CoA) (EC 1.3.8.1), encoded by ECP02999178_RS04045.
- D-Malate + NAD+ => CO2 + NADH + Pyruvate in the cytosol. malate decarboxylating oxidoreductase (decarboxylating) (EC 1.1.1.83), encoded by ECP02999178_RS13595 and ECP02999178_RS13595.
- H2O + NAD+ + Succinic semialdehyde <=> 2 H+ + NADH + Succinate in the cytosol. succinate-semialdehyde dehydrogenase (NAD), reversible (EC 1.2.1.16, 1.2.1.24), encoded by ECP02999178_RS12040.
- H2O + NADP+ + Succinic semialdehyde <=> 2 H+ + NADPH + Succinate in the cytosol. succinate-semialdehyde dehydrogenase (NADP), reversible (EC 1.2.1.16), encoded by ECP02999178_RS17840.

Genes: ECP02999178_RS24410, ECP02999178_RS16360, ECP02999178_RS13045, ECP02999178_RS04045, ECP02999178_RS18320, ECP02999178_RS13595, ECP02999178_RS12040, ECP02999178_RS17840